One subsystem of AGORA2 Pseudomonas aeruginosa 213BR, a genome-scale metabolic model of Pseudomonas aeruginosa 213BR, version 2.01: 138 reactions and 64 genes (part 2 of 2).
Reactions are grouped by the subsystem they have in other AGORA2 strains.

reaction | equation | compartment | EC | gene rule | PMID
C181 Fatty Acid Activation | ATP + CoA + octadecenoate (n-C18:1) => AMP + Octadecenoyl-CoA (n-C18:1CoA) + Diphosphate | cytoplasm | 6.2.1.3 | IAK_RS0117025 or WP_003091643.1 or IAK_RS0108640 or IAK_RS0119150 or IAK_RS0113985 or IAK_RS0113030 or WP_003103012.1 or WP_003091644.1 or IAK_RS0119145 or IAK_RS0121930 or IAK_RS31800 | -
fatty-acid--CoA ligase (ANTEISO15) | ATP + CoA + Fatty acid (Anteiso-C15:0) <=> fa4coa,Anteiso-C15:0 CoA Anteisopentadecanoyl-CoA + AMP + Diphosphate | cytoplasm | 6.2.1.3 | IAK_RS0119150 or IAK_RS0113985 or IAK_RS0113030 or WP_003103012.1 or WP_003091644.1 or IAK_RS0119145 or IAK_RS0121930 or IAK_RS31800 or IAK_RS0117025 or WP_003091643.1 or IAK_RS0108640 | -
fatty-acid--CoA ligase (ANTEISO17) | ATP + CoA + Fatty acid (Anteiso-C17:0) <=> fa12coa,Anteiso-C17:0 CoA Anteisoheptadecanoyl-CoA + AMP + Diphosphate | cytoplasm | 6.2.1.3 | IAK_RS0117025 or WP_003091643.1 or IAK_RS0108640 or IAK_RS0119150 or IAK_RS0113985 or WP_003103012.1 or IAK_RS0113030 or WP_003091644.1 or IAK_RS0119145 or IAK_RS0121930 or IAK_RS31800 | -
fatty-acid--CoA ligase (ISO14) | ATP + CoA + Fatty acid (Iso-C14:0) <=> AMP + fa1coa,Iso-C14:0 CoA Isotetradecanoyl-CoA + Diphosphate | cytoplasm | 6.2.1.3 | WP_003091643.1 or IAK_RS0117025 or IAK_RS0108640 or WP_003091644.1 or IAK_RS0113985 or IAK_RS0119150 or WP_003103012.1 or IAK_RS0113030 or IAK_RS31800 or IAK_RS0119145 or IAK_RS0121930 | -
fatty-acid--CoA ligase (ISO15) | ATP + CoA + Fatty acid (Iso-C15:0) <=> AMP + fa3coa,Iso-C15:0 CoA Isopentadecanoyl-CoA + Diphosphate | cytoplasm | 6.2.1.3 | IAK_RS0119145 or IAK_RS0121930 or IAK_RS31800 or IAK_RS0113985 or IAK_RS0119150 or IAK_RS0113030 or WP_003103012.1 or WP_003091644.1 or IAK_RS0108640 or IAK_RS0117025 or WP_003091643.1 | -
fatty-acid--CoA ligase (ISO16) | ATP + CoA + Fatty acid (iso-C16:0) <=> AMP + fa6coa,Iso-C16:0 CoA Isohexadecanoyl-CoA + Diphosphate | cytoplasm | 6.2.1.3 | IAK_RS31800 or IAK_RS0119145 or IAK_RS0121930 or WP_003091644.1 or IAK_RS0119150 or IAK_RS0113985 or WP_003103012.1 or IAK_RS0113030 or IAK_RS0108640 or WP_003091643.1 or IAK_RS0117025 | -
fatty-acid--CoA ligase (ISO17) | ATP + CoA + Fatty acid (Iso-C17:0) <=> AMP + fa11coa, Iso-C17:0 CoA Isoheptadecanoyl-CoA + Diphosphate | cytoplasm | 6.2.1.3 | WP_003091643.1 or IAK_RS0117025 or IAK_RS0108640 or WP_003091644.1 or IAK_RS0113985 or IAK_RS0119150 or WP_003103012.1 or IAK_RS0113030 or IAK_RS31800 or IAK_RS0119145 or IAK_RS0121930 | -
fatty-acid-CoA ligase (isobutyrate) | ATP + CoA + Isobutyrate, 2-Methylpropanoate => AMP + isobutyryl-CoA(4-) + Diphosphate | cytoplasm | 6.2.1.3 | - | -
fatty-acid-CoA ligase (isovalerate) | ATP + CoA + Isovalerate, 3-Methylbutanoate => AMP + Isovaleryl-CoA + Diphosphate | cytoplasm | 6.2.1.3 | - | -
3-hydroxyacyl-CoA dehydrogenase (acetoacetyl-CoA) | Acetoacetyl-CoA + H+ + NADH <=> (S)-3-hydroxybutanoyl-CoA(4-) + NAD+ | cytoplasm | 1.1.1.35 | ((IAK_RS0103865 or IAK_RS0109255) and (IAK_RS0129445 or WP_003457758.1 or IAK_RS0109255 or IAK_RS0130470 or IAK_RS0117650 or IAK_RS0108695 or WP_019726588.1 or WP_019726071.1 or WP_003100703.1 or WP_003123194.1 or IAK_RS0113970 or WP_003102518.1)) or IAK_RS0109255 or WP_003457758.1 or IAK_RS0129445 or IAK_RS0130470 or WP_003100703.1 or WP_019726071.1 or WP_019726588.1 or IAK_RS0108695 or IAK_RS0117650 or WP_003102518.1 or IAK_RS0113970 or WP_003123194.1 | -
3-hydroxyacyl-CoA dehydratase (3-hydroxybutanoyl-CoA) | (S)-3-hydroxybutanoyl-CoA(4-) <=> crotonoyl-CoA(4-) + H2O | cytoplasm | 4.2.1.17 | WP_003091874.1 or WP_003093932.1 or IAK_RS0117650 or IAK_RS0116760 or IAK_RS0106675 or IAK_RS0116115 or WP_003104155.1 or IAK_RS0129445 or IAK_RS0128335 or WP_003087972.1 or WP_003114421.1 or WP_003086719.1 or WP_003116159.1 or WP_003085498.1 or WP_019725836.1 or WP_003086299.1 or WP_003087759.1 or IAK_RS0124340 or IAK_RS0119825 or WP_003449957.1 or WP_017002180.1 | -
3-hydroxyacyl-CoA dehydrogenase (3-oxohexanoyl-CoA) | 3-Oxohexanoyl-CoA + H+ + NADH <=> (S)-3-Hydroxyhexanoyl-CoA + NAD+ | cytoplasm | 1.1.1.35 | ((IAK_RS0103865 or IAK_RS0109255) and (WP_003102518.1 or IAK_RS0113970 or WP_003123194.1 or IAK_RS0108695 or WP_019726588.1 or IAK_RS0117650 or WP_003100703.1 or WP_019726071.1 or IAK_RS0130470 or WP_003457758.1 or IAK_RS0129445 or IAK_RS0109255)) or IAK_RS0129445 or WP_003457758.1 or IAK_RS0109255 or IAK_RS0130470 or IAK_RS0117650 or IAK_RS0108695 or WP_019726588.1 or WP_019726071.1 or WP_003100703.1 or WP_003123194.1 or IAK_RS0113970 or WP_003102518.1 | -
3-hydroxyacyl-CoA dehydrogenase (3-oxooctanoyl-CoA) | 3-Oxooctanoyl-CoA + H+ + NADH <=> (S)-3-Hydroxyoctanoyl-CoA + NAD+ | cytoplasm | 1.1.1.35 | ((IAK_RS0130470 or IAK_RS0129445 or WP_003457758.1 or IAK_RS0109255 or WP_003123194.1 or IAK_RS0113970 or WP_003102518.1 or IAK_RS0117650 or WP_019726588.1 or IAK_RS0108695 or WP_019726071.1 or WP_003100703.1) and (IAK_RS0103865 or IAK_RS0109255)) or WP_003102518.1 or IAK_RS0113970 or WP_003123194.1 or WP_019726588.1 or IAK_RS0108695 or IAK_RS0117650 or WP_003100703.1 or WP_019726071.1 or IAK_RS0130470 or WP_003457758.1 or IAK_RS0129445 or IAK_RS0109255 | -
3-hydroxyacyl-CoA dehydratase (3-hydroxyoctanoyl-CoA) | (S)-3-Hydroxyoctanoyl-CoA <=> H2O + trans-Oct-2-enoyl-CoA | cytoplasm | 4.2.1.17 | IAK_RS0116760 or WP_003093932.1 or IAK_RS0117650 or WP_003091874.1 or WP_003114421.1 or WP_003087972.1 or IAK_RS0129445 or WP_003104155.1 or IAK_RS0128335 or IAK_RS0116115 or IAK_RS0106675 or WP_003116159.1 or WP_003086719.1 or WP_003449957.1 or WP_017002180.1 or IAK_RS0119825 or IAK_RS0124340 or WP_003087759.1 or WP_003086299.1 or WP_003085498.1 or WP_019725836.1 | -
acyl-CoA dehydrogenase (octanoyl-CoA), reversed | H+ + NADH + trans-Oct-2-enoyl-CoA => NAD+ + Octanoyl-CoA (n-C8:0CoA) | cytoplasm | 1.3.8.7, 1.3.8.8 | IAK_RS0116620 or IAK_RS0112555 or IAK_RS0115020 or IAK_RS0108220 or IAK_RS0110750 | -
3-hydroxyacyl-CoA dehydrogenase (3-oxodecanoyl-CoA) | 3-Oxodecanoyl-CoA + H+ + NADH <=> (S)-3-Hydroxydecanoyl-CoA + NAD+ | cytoplasm | 1.1.1.35 | ((IAK_RS0113970 or WP_003102518.1 or WP_003123194.1 or WP_003100703.1 or WP_019726071.1 or WP_019726588.1 or IAK_RS0108695 or IAK_RS0117650 or IAK_RS0130470 or IAK_RS0109255 or WP_003457758.1 or IAK_RS0129445) and (IAK_RS0103865 or IAK_RS0109255)) or WP_003123194.1 or WP_003102518.1 or IAK_RS0113970 or IAK_RS0117650 or WP_019726588.1 or IAK_RS0108695 or WP_019726071.1 or WP_003100703.1 or IAK_RS0130470 or IAK_RS0129445 or WP_003457758.1 or IAK_RS0109255 | -
3-hydroxyacyl-CoA dehydratase (3-hydroxydecanoyl-CoA) | (S)-3-Hydroxydecanoyl-CoA <=> trans-Dec-2-enoyl-CoA + H2O | cytoplasm | 4.2.1.17 | IAK_RS0119825 or IAK_RS0124340 or WP_017002180.1 or WP_003449957.1 or WP_003085498.1 or WP_019725836.1 or WP_003087759.1 or WP_003086299.1 or WP_003116159.1 or WP_003086719.1 or WP_003104155.1 or IAK_RS0128335 or IAK_RS0129445 or WP_003114421.1 or WP_003087972.1 or IAK_RS0116115 or IAK_RS0106675 or WP_003091874.1 or WP_003093932.1 or IAK_RS0117650 or IAK_RS0116760 | -
acyl-CoA dehydrogenase (decanoyl-CoA), reversed | trans-Dec-2-enoyl-CoA + H+ + NADH => Decanoyl-CoA (n-C10:0CoA) + NAD+ | cytoplasm | 1.3.8.7, 1.3.8.8 | IAK_RS0108220 or IAK_RS0115020 or IAK_RS0110750 or IAK_RS0116620 or IAK_RS0112555 | -
3-hydroxyacyl-CoA dehydrogenase (3-oxododecanoyl-CoA) | 3-Oxododecanoyl-CoA + H+ + NADH <=> (S)-3-Hydroxydodecanoyl-CoA + NAD+ | cytoplasm | 1.1.1.35 | ((IAK_RS0103865 or IAK_RS0109255) and (WP_019726071.1 or WP_003100703.1 or IAK_RS0117650 or IAK_RS0108695 or WP_019726588.1 or WP_003123194.1 or WP_003102518.1 or IAK_RS0113970 or IAK_RS0109255 or IAK_RS0129445 or WP_003457758.1 or IAK_RS0130470)) or WP_003100703.1 or WP_019726071.1 or WP_019726588.1 or IAK_RS0108695 or IAK_RS0117650 or WP_003102518.1 or IAK_RS0113970 or WP_003123194.1 or IAK_RS0109255 or WP_003457758.1 or IAK_RS0129445 or IAK_RS0130470 | -
3-hydroxyacyl-CoA dehydratase (3-hydroxydodecanoyl-CoA) | (S)-3-Hydroxydodecanoyl-CoA <=> trans-Dodec-2-enoyl-CoA + H2O | cytoplasm | 4.2.1.17 | WP_003116159.1 or WP_003086719.1 or WP_003449957.1 or WP_017002180.1 or IAK_RS0124340 or IAK_RS0119825 or WP_003086299.1 or WP_003087759.1 or WP_003085498.1 or WP_019725836.1 or IAK_RS0116760 or IAK_RS0117650 or WP_003093932.1 or WP_003091874.1 or WP_003114421.1 or WP_003087972.1 or IAK_RS0129445 or WP_003104155.1 or IAK_RS0128335 or IAK_RS0106675 or IAK_RS0116115 | -
acyl-CoA dehydrogenase (dodecanoyl-CoA), reversed | trans-Dodec-2-enoyl-CoA + H+ + NADH => Dodecanoyl-CoA (n-C12:0CoA) + NAD+ | cytoplasm | 1.3.8.7, 1.3.8.8 | IAK_RS0116620 or IAK_RS0112555 or IAK_RS0110750 or IAK_RS0115020 or IAK_RS0108220 | -
3-hydroxyacyl-CoA dehydrogenase (3-oxotetradecanoyl-CoA) | 3-Oxotetradecanoyl-CoA + H+ + NADH <=> (S)-3-Hydroxytetradecanoyl-CoA + NAD+ | cytoplasm | 1.1.1.35 | ((IAK_RS0117650 or WP_019726588.1 or IAK_RS0108695 or WP_019726071.1 or WP_003100703.1 or WP_003123194.1 or IAK_RS0113970 or WP_003102518.1 or IAK_RS0129445 or WP_003457758.1 or IAK_RS0109255 or IAK_RS0130470) and (IAK_RS0109255 or IAK_RS0103865)) or IAK_RS0130470 or IAK_RS0109255 or WP_003457758.1 or IAK_RS0129445 or WP_003102518.1 or IAK_RS0113970 or WP_003123194.1 or WP_003100703.1 or WP_019726071.1 or WP_019726588.1 or IAK_RS0108695 or IAK_RS0117650 | -
3-hydroxyacyl-CoA dehydratase (3-hydroxytetradecanoyl-CoA) | (S)-3-Hydroxytetradecanoyl-CoA <=> H2O + trans-Tetradec-2-enoyl-CoA | cytoplasm | 4.2.1.17 | IAK_RS0106675 or IAK_RS0116115 or WP_003114421.1 or WP_003087972.1 or WP_003104155.1 or IAK_RS0129445 or IAK_RS0128335 or IAK_RS0116760 or WP_003091874.1 or WP_003093932.1 or IAK_RS0117650 or WP_003086299.1 or WP_003087759.1 or WP_019725836.1 or WP_003085498.1 or WP_017002180.1 or WP_003449957.1 or IAK_RS0124340 or IAK_RS0119825 or WP_003086719.1 or WP_003116159.1 | -
acyl-CoA dehydrogenase (tetradecanoyl-CoA), reversed | H+ + NADH + trans-Tetradec-2-enoyl-CoA => NAD+ + Tetradecanoyl-CoA (n-C14:0CoA) | cytoplasm | 1.3.8.7, 1.3.8.8 | IAK_RS0116620 or IAK_RS0112555 or IAK_RS0110750 or IAK_RS0115020 or IAK_RS0108220 | -
3-hydroxyacyl-CoA dehydrogenase (3-oxohexadecanoyl-CoA) | 3-oxopalmitoyl-CoA(4-) + H+ + NADH <=> (S)-3-Hydroxyhexadecanoyl-CoA + NAD+ | cytoplasm | 1.1.1.35 | ((IAK_RS0109255 or WP_003457758.1 or IAK_RS0129445 or IAK_RS0130470 or WP_003100703.1 or WP_019726071.1 or WP_019726588.1 or IAK_RS0108695 or IAK_RS0117650 or IAK_RS0113970 or WP_003102518.1 or WP_003123194.1) and (IAK_RS0109255 or IAK_RS0103865)) or WP_003123194.1 or WP_003102518.1 or IAK_RS0113970 or WP_019726071.1 or WP_003100703.1 or IAK_RS0117650 or IAK_RS0108695 or WP_019726588.1 or IAK_RS0130470 or IAK_RS0109255 or IAK_RS0129445 or WP_003457758.1 | -
3-hydroxyacyl-CoA dehydratase (3-hydroxyhexadecanoyl-CoA) | (S)-3-Hydroxyhexadecanoyl-CoA <=> H2O + trans-Hexadec-2-enoyl-CoA | cytoplasm | 4.2.1.17 | WP_003114421.1 or WP_003087972.1 or IAK_RS0129445 or WP_003104155.1 or IAK_RS0128335 or IAK_RS0106675 or IAK_RS0116115 or IAK_RS0116760 or WP_003091874.1 or WP_003093932.1 or IAK_RS0117650 or WP_003449957.1 or WP_017002180.1 or IAK_RS0124340 or IAK_RS0119825 or WP_003086299.1 or WP_003087759.1 or WP_003085498.1 or WP_019725836.1 or WP_003116159.1 or WP_003086719.1 | -
acyl-CoA dehydrogenase (hexadecanoyl-CoA), irreversible | H+ + trans-Hexadec-2-enoyl-CoA + NADH => NAD+ + Palmitoyl-CoA (n-C16:0CoA) | cytoplasm | 1.3.8.7, 1.3.8.8 | IAK_RS0112555 or IAK_RS0116620 or IAK_RS0110750 or IAK_RS0108220 or IAK_RS0115020 | -
3-hydroxyadipyl-CoA dehydrogenase (NADH) | (3S)-3-Hydroxyadipyl-CoA + NAD+ => H+ + NADH + 3-Oxoadipyl-CoA | cytoplasm | 1.1.1.35 | ((WP_003123194.1 or IAK_RS0113970 or WP_003102518.1 or WP_019726071.1 or WP_003100703.1 or IAK_RS0117650 or WP_019726588.1 or IAK_RS0108695 or IAK_RS0130470 or IAK_RS0109255 or IAK_RS0129445 or WP_003457758.1) and (IAK_RS0103865 or IAK_RS0109255)) or IAK_RS0130470 or IAK_RS0109255 or WP_003457758.1 or IAK_RS0129445 or IAK_RS0113970 or WP_003102518.1 or WP_003123194.1 or WP_003100703.1 or WP_019726071.1 or WP_019726588.1 or IAK_RS0108695 or IAK_RS0117650 | -
beta-ketoacyl-ACP synthase | Acetyl-ACP + H+ + Malonyl-[acyl-carrier protein] => acyl carrier protein + Acetoacetyl-ACP + CO2 | cytoplasm | 2.3.1.41 | ((IAK_RS0119085 or IAK_RS0119330) and (IAK_RS0117400 or IAK_RS0129370)) or IAK_RS0108600 or WP_024082598.1 or WP_017149259.1 | -
3-oxoacyl-[acyl-carrier-protein] reductase (n-C4:0) | Acetoacetyl-ACP + H+ + NADPH <=> (3R)-3-Hydroxyacyl-[acyl-carrier protein] + NADP+ | cytoplasm | 1.1.1.100 | IAK_RS0117410 or IAK_RS0125760 or IAK_RS0127330 | -
3-hydroxyacyl-[acyl-carrier-protein] dehydratase (n-C4:0) | (3R)-3-Hydroxyacyl-[acyl-carrier protein] => But-2-enoyl-[acyl-carrier protein] + H2O | cytoplasm | 4.2.1.59 | - | -
enoyl-[acyl-carrier-protein] reductase (NADH) (n-C4:0) | But-2-enoyl-[acyl-carrier protein] + H+ + NADH => Butyryl-ACP (n-C4:0ACP) + NAD+ | cytoplasm | 1.3.1.9 | IAK_RS0109645 | -
3-oxoacyl-[acyl-carrier-protein] synthase (n-C6:0) | Butyryl-ACP (n-C4:0ACP) + H+ + Malonyl-[acyl-carrier protein] => 3-Oxohexanoyl-[acyl-carrier protein] + acyl carrier protein + CO2 | cytoplasm | 2.3.1.41 | ((IAK_RS0119085 or IAK_RS0119330) and (IAK_RS0129370 or IAK_RS0117400)) or IAK_RS0108600 or WP_024082598.1 or WP_017149259.1 | -
3-oxoacyl-[acyl-carrier-protein] reductase (n-C6:0) | 3-Oxohexanoyl-[acyl-carrier protein] + H+ + NADPH <=> (R)-3-Hydroxyhexanoyl-[acyl-carrier protein] + NADP+ | cytoplasm | 1.1.1.100 | IAK_RS0125760 or IAK_RS0127330 or IAK_RS0117410 | -
3-hydroxyacyl-[acyl-carrier-protein] dehydratase (n-C6:0) | (R)-3-Hydroxyhexanoyl-[acyl-carrier protein] => H2O + trans-Hex-2-enoyl-[acyl-carrier protein] | cytoplasm | 4.2.1.59 | - | -
enoyl-[acyl-carrier-protein] reductase (NADH) (n-C6:0) | H+ + NADH + trans-Hex-2-enoyl-[acyl-carrier protein] => Hexanoyl-ACP (n-C6:0ACP) + NAD+ | cytoplasm | 1.3.1.9 | IAK_RS0109645 | -
3-oxoacyl-[acyl-carrier-protein] synthase (n-C8:0) | H+ + Hexanoyl-ACP (n-C6:0ACP) + Malonyl-[acyl-carrier protein] => 3-Oxooctanoyl-[acyl-carrier protein] + acyl carrier protein + CO2 | cytoplasm | 2.3.1.41 | ((IAK_RS0117400 or IAK_RS0129370) and (IAK_RS0119330 or IAK_RS0119085)) or IAK_RS0108600 or WP_024082598.1 or WP_017149259.1 | -
3-oxoacyl-[acyl-carrier-protein] reductase (n-C8:0) | 3-Oxooctanoyl-[acyl-carrier protein] + H+ + NADPH <=> (R)-3-Hydroxyoctanoyl-[acyl-carrier protein] + NADP+ | cytoplasm | 1.1.1.100 | IAK_RS0125760 or IAK_RS0127330 or IAK_RS0117410 | -
3-hydroxyacyl-[acyl-carrier-protein] dehydratase (n-C8:0) | (R)-3-Hydroxyoctanoyl-[acyl-carrier protein] => H2O + trans-Oct-2-enoyl-[acyl-carrier protein] | cytoplasm | 4.2.1.59 | - | -
enoyl-[acyl-carrier-protein] reductase (NADH) (n-C8:0) | H+ + NADH + trans-Oct-2-enoyl-[acyl-carrier protein] => NAD+ + Octanoyl-ACP (n-C8:0ACP) | cytoplasm | 1.3.1.9 | IAK_RS0109645 | -
3-oxoacyl-[acyl-carrier-protein] synthase (n-C10:0) | H+ + Malonyl-[acyl-carrier protein] + Octanoyl-ACP (n-C8:0ACP) => 3-Oxodecanoyl-[acyl-carrier protein] + acyl carrier protein + CO2 | cytoplasm | 2.3.1.41 | ((IAK_RS0119330 or IAK_RS0119085) and (IAK_RS0129370 or IAK_RS0117400)) or IAK_RS0108600 or WP_024082598.1 or WP_017149259.1 | -
3-oxoacyl-[acyl-carrier-protein] reductase (n-C10:0) | 3-Oxodecanoyl-[acyl-carrier protein] + H+ + NADPH <=> (R)-3-Hydroxydecanoyl-[acyl-carrier protein] + NADP+ | cytoplasm | 1.1.1.100 | IAK_RS0117410 or IAK_RS0125760 or IAK_RS0127330 | -
3-hydroxyacyl-[acyl-carrier-protein] dehydratase (n-C10:0) | (R)-3-Hydroxydecanoyl-[acyl-carrier protein] => H2O + trans-Dec-2-enoyl-[acyl-carrier protein] | cytoplasm | 4.2.1.59 | - | -
enoyl-[acyl-carrier-protein] reductase (NADH) (n-C10:0) | H+ + NADH + trans-Dec-2-enoyl-[acyl-carrier protein] => Decanoyl-ACP (n-C10:0ACP) + NAD+ | cytoplasm | 1.3.1.9 | IAK_RS0109645 | -
3-oxoacyl-[acyl-carrier-protein] synthase (n-C12:0) | Decanoyl-ACP (n-C10:0ACP) + H+ + Malonyl-[acyl-carrier protein] => 3-Oxododecanoyl-[acyl-carrier protein] + acyl carrier protein + CO2 | cytoplasm | 2.3.1.41 | ((IAK_RS0119330 or IAK_RS0119085) and (IAK_RS0129370 or IAK_RS0117400)) or IAK_RS0108600 or WP_024082598.1 or WP_017149259.1 | -
3-oxoacyl-[acyl-carrier-protein] reductase (n-C12:0) | 3-Oxododecanoyl-[acyl-carrier protein] + H+ + NADPH <=> (R)-3-Hydroxydodecanoyl-[acyl-carrier protein] + NADP+ | cytoplasm | 1.1.1.100 | IAK_RS0117410 or IAK_RS0127330 or IAK_RS0125760 | -
3-hydroxyacyl-[acyl-carrier-protein] dehydratase (n-C12:0) | (R)-3-Hydroxydodecanoyl-[acyl-carrier protein] => H2O + trans-Dodec-2-enoyl-[acyl-carrier protein] | cytoplasm | 4.2.1.59 | - | -
enoyl-[acyl-carrier-protein] reductase (NADH) (n-C12:0) | H+ + NADH + trans-Dodec-2-enoyl-[acyl-carrier protein] => Dodecanoyl-ACP (n-C12:0ACP) + NAD+ | cytoplasm | 1.3.1.9 | IAK_RS0109645 | -
3-oxoacyl-[acyl-carrier-protein] synthase (n-C14:0) | Dodecanoyl-ACP (n-C12:0ACP) + H+ + Malonyl-[acyl-carrier protein] => 3-Oxotetradecanoyl-[acyl-carrier protein] + acyl carrier protein + CO2 | cytoplasm | 2.3.1.41 | ((IAK_RS0119085 or IAK_RS0119330) and (IAK_RS0129370 or IAK_RS0117400)) or IAK_RS0108600 or WP_017149259.1 or WP_024082598.1 | -
3-oxoacyl-[acyl-carrier-protein] reductase (n-C14:0) | 3-Oxotetradecanoyl-[acyl-carrier protein] + H+ + NADPH <=> (R)-3-Hydroxytetradecanoyl-[acyl-carrier protein] + NADP+ | cytoplasm | 1.1.1.100 | IAK_RS0127330 or IAK_RS0125760 or IAK_RS0117410 | -
3-hydroxyacyl-[acyl-carrier-protein] dehydratase (n-C14:0) | (R)-3-Hydroxytetradecanoyl-[acyl-carrier protein] => H2O + trans-Tetradec-2-enoyl-[acyl-carrier protein] | cytoplasm | 4.2.1.59 | - | -
enoyl-[acyl-carrier-protein] reductase (NADH) (n-C14:0) | H+ + NADH + trans-Tetradec-2-enoyl-[acyl-carrier protein] => Myristoyl-ACP (n-C14:0ACP) + NAD+ | cytoplasm | 1.3.1.9 | IAK_RS0109645 | -
3-oxoacyl-[acyl-carrier-protein] synthase (n-C16:0) | H+ + Malonyl-[acyl-carrier protein] + Myristoyl-ACP (n-C14:0ACP) => 3-Oxohexadecanoyl-[acyl-carrier protein] + acyl carrier protein + CO2 | cytoplasm | 2.3.1.41 | ((IAK_RS0119085 or IAK_RS0119330) and (IAK_RS0117400 or IAK_RS0129370)) or IAK_RS0108600 or WP_017149259.1 or WP_024082598.1 | -
3-oxoacyl-[acyl-carrier-protein] reductase (n-C16:0) | 3-Oxohexadecanoyl-[acyl-carrier protein] + H+ + NADPH <=> R-3-hydroxypalmitoyl-[acyl-carrier protein] + NADP+ | cytoplasm | 1.1.1.100 | IAK_RS0125760 or IAK_RS0127330 or IAK_RS0117410 | -
Palmitoyl Coenzyme A Hydrolase | arachidyl coenzyme A + H2O <=> arachidate + CoA + H+ | cytoplasm | - | WP_019727053.1 | -
Palmitoyl Coenzyme A Hydrolase | docosanoylcoa + H2O <=> CoA + Behenic acid + H+ | cytoplasm | - | WP_009876912.1 or IAK_RS0120740 or WP_007182551.1 or IAK_RS0114730 | -
Palmitoyl Coenzyme A Hydrolase | H2O + tetracosanoyl-CoA (n-C24:0CoA) <=> CoA + H+ + lignocerate | cytoplasm | 3.1.2.2 | WP_009876912.1 or IAK_RS0120740 or IAK_RS0114730 or WP_007182551.1 | -
RE3237 | H2O + nervonyl coenzyme A <=> CoA + H+ + nervonate | cytoplasm | - | WP_009876912.1 or IAK_RS0120740 or WP_007182551.1 or IAK_RS0114730 | -
RE3238 | 11-cis-eicosenoyl-CoA + H2O <=> Eicosenoic acid + CoA + H+ | cytoplasm | - | WP_009876912.1 or IAK_RS0120740 or WP_007182551.1 or IAK_RS0114730 | -
RE3239 | cis-13-docosenoyl-CoA + H2O <=> CoA + docosenoic acid (C22:1) + H+ | cytoplasm | - | IAK_RS0120740 or WP_009876912.1 or WP_007182551.1 or IAK_RS0114730 | -

Subsystem: Fatty acid synthesis